One subsystem of AGORA2 Bacillus cereus VD014, a genome-scale metabolic model of Bacillus cereus VD014, version 2.01: 14 reactions and 33 genes.

reaction | equation | compartment | EC | gene rule | PMID
Phosphoacetylglucosamine Mutase | N-acetyl-D-glucosamine 6-phosphate(2-) <-> N-Acetyl-D-glucosamine 1-phosphate | cytosol | 5.4.2.3 | IIA_RS19355 or WP_001046079.1 | -
UDP-N-Acetylglucosamine Diphosphorylase | N-Acetyl-D-glucosamine 1-phosphate + proton + UTP -> Diphosphate + UDP-N-acetyl-alpha-D-glucosamine(2-) | cytosol | 2.7.7.23 | 1053223.3.5297_5_4.peg | -
UDP-N-acetylglucosamine 2-epimerase | UDP-N-acetyl-alpha-D-glucosamine(2-) <-> UDP-N-acetyl-D-mannosamine | cytosol | 5.1.3.14 | IIA_RS24765 or WP_000140145.1 | -
beta-1,4-N-acetylmannosaminyltransferase | UDP-N-acetyl-D-mannosamine + Undecaprenyl diphospho N-acetyl-glucosamine <-> N-Acetyl-beta-D-mannosaminyl-1,4-N-acetyl-D- glucosaminyldiphosphoundecaprenol + proton + UDP | cytosol | 2.4.1.187 | IIA_RS13565 or IIA_RS25975 | -
UDP-N-acetyl-D-mannosamine oxidoreductase | Water + 2 Nicotinamide adenine dinucleotide + UDP-N-acetyl-D-mannosamine -> 3 proton + 2 Nicotinamide adenine dinucleotide - reduced + UDP-N-acetyl-D-mannosaminouronate | cytosol | 1.1.1.336 | WP_001088928.1 | -
UDP-N-acetyl-D-glucosamine 2-epimerase (Hydrolysis) | Water + UDP-N-acetyl-alpha-D-glucosamine(2-) <-> N-acetyl-D-mannosamine + proton + UDP | cytosol | 3.2.1.183, 5.1.3.14, 5.1.3.7 | IIA_RS24765 or WP_000140145.1 | -
N-acetylneuraminate synthase | N-acetyl-D-mannosamine + Water + Phosphoenolpyruvate -> N-acetylneuraminate + hydrogenphosphate | cytosol | 2.5.1.56, 4.1.3.19 | IIA_RS28815 or IIA_RS28875 | -
UDP-N-Acetylglucosamine 4-Epimerase | UDP-N-acetyl-alpha-D-glucosamine(2-) <-> UDP-N-acetyl-D-galactosamine(2-) | cytosol | 5.1.3.7 | WP_000723128.1 or IIA_RS28850 or IIA_RS25145 or IIA_RS01040 or IIA_RS25150 or IIA_RS26110 or IIA_RS27320 or WP_002163889.1 or IIA_RS15705 or WP_000996543.1 or WP_000154257.1 | -
UDP-N-acetylglucosamine 1-carboxyvinyltransferase (EC 2.5.1.7) | Phosphoenolpyruvate + UDP-N-acetyl-alpha-D-glucosamine(2-) <-> hydrogenphosphate + UDP-N-acetyl-3-O-(1-carboxyvinyl)-D-glucosamine | cytosol | 2.5.1.7 | IIA_RS25550 or IIA_RS25305 or WP_000411274.1 or WP_000413254.1 | -
N-Acetylglucosamine-6-Phosphate Deacetylase | N-acetyl-D-glucosamine 6-phosphate(2-) + Water -> Acetate + D-Glucosamine 6-phosphate | cytosol | 3.5.1.25 | WP_002164164.1 or IIA_RS19180 | -
Glucosamine-6-Phosphate Deaminase | D-Glucosamine 6-phosphate + Water -> D-Fructose 6-phosphate + Ammonium | cytosol | 3.5.99.6 | WP_001024201.1 or IIA_RS19175 | -
Glutamine-Fructose-6-Phosphate Transaminase | D-Fructose 6-phosphate + L-glutamine -> D-Glucosamine 6-phosphate + L-glutamate | cytosol | 2.6.1.16 | 1053223.3.80.peg | -
CDPglucose 4,6-hydro-lyase | CDPglucose -> CDP-4-dehydro-6-deoxy-D-glucose + Water | cytosol | 4.2.1.45 | IIA_RS15695 or (IIA_RS17125 or WP_000416942.1) | -
UDPglucosamine 4-epimerase | UDP-glucosamine <-> UDP-galactosamine | cytosol | - | WP_000723128.1 or IIA_RS28850 or IIA_RS25145 or IIA_RS01040 or IIA_RS25150 or IIA_RS26110 or IIA_RS27320 or WP_002163889.1 or IIA_RS15705 or WP_000996543.1 or WP_000154257.1 | -

Subsystem: Aminosugar metabolism